One subsystem of Path2Models BMID000000140457, a genome-scale metabolic model of Clavibacter michiganensis subsp. sepedonicus (strain ATCC 33113 / JCM 9667): 21 reactions and 20 genes.
The model assigns no subsystems; reactions are grouped by the KEGG pathway of their KEGG reaction, so a group may be only a fragment of its pathway. Arrows are two-way because the pipeline did not curate directions.

1. D-fructose-1,6-bisphosphate D-glyceraldehyde-3-phosphate-lyase (glycerone-phosphate-forming), EC 4.1.2.13
   D-fructofuranose 1,6-bisphosphate(4-) ⇌ D-glyceraldehyde 3-phosphate + glycerone phosphate  (intracellular)
   Genes: fbaA

2. 2-deoxy-D-ribose-5-phosphate acetaldehyde-lyase (D-glyceraldehyde-3-phosphate-forming), EC 4.1.2.4
   D-glyceraldehyde 3-phosphate + acetaldehyde ⇌ 2-deoxy-D-ribofuranose 5-phosphate(2-)  (intracellular)
   Genes: deoC

3. R02750, EC 2.7.1.15
   H(+) + 2-deoxy-D-ribofuranose 5-phosphate(2-) + ADP ⇌ ATP + Deoxyribose  (intracellular)
   Genes: CMS_RS01025

4. Sedoheptulose-7-phosphate:D-glyceraldehyde-3-phosphate glycolaldehyde transferase, EC 2.2.1.1
   sedoheptulose 7-phosphate(2-) + D-glyceraldehyde 3-phosphate ⇌ D-xylulose 5-phosphate(2-) + D-ribose 5-phosphate  (intracellular)
   Genes: tkt

5. ATP:D-ribose-5-phosphate diphosphotransferase, EC 2.7.6.1
   H(+) + AMP + 5-phosphoribosyl diphosphate ⇌ ATP + D-ribose 5-phosphate  (intracellular)
   Genes: CMS_RS12175

6. ATP:D-ribose 5-phosphotransferase, EC 2.7.1.15
   H(+) + ADP + D-ribose 5-phosphate ⇌ ATP + beta-D-ribose  (intracellular)
   Genes: CMS_RS01025

7. D-ribose-5-phosphate aldose-ketose-isomerase, EC 5.3.1.20, 5.3.1.6
   D-ribulose 5-phosphate(2-) ⇌ D-ribose 5-phosphate  (intracellular)
   Genes: CMS_RS07400 or CMS_RS11755

8. D-Ribose 1,5-phosphomutase, EC 5.4.2.2, 5.4.2.7
   alpha-D-ribose 1-phosphate(2-) ⇌ D-ribose 5-phosphate  (intracellular)
   Genes: pgm

9. D-Ribulose-5-phosphate 3-epimerase, EC 5.1.3.1
   D-xylulose 5-phosphate(2-) ⇌ D-ribulose 5-phosphate(2-)  (intracellular)
   Genes: rpe

10. 6-phospho-D-gluconate:NADP+ 2-oxidoreductase (decarboxylating), EC 1.1.1.-, 1.1.1.44
   CO(2) + D-ribulose 5-phosphate(2-) + NADPH ⇌ 6-phosphonatooxy-D-gluconate + NADP(+)  (intracellular)
   Genes: gnd or gndA

11. 6-Phospho-D-glucono-1,5-lactone lactonohydrolase, EC 3.1.1.31
   H2O + 6-O-phosphono-D-glucono-1,5-lactone ⇌ H(+) + 6-phosphonatooxy-D-gluconate  (intracellular)
   Genes: pgl

12. D-glucose-6-phosphate:NADP+ 1-oxidoreductase, EC 1.1.1.49
   H(+) + 6-O-phosphono-D-glucono-1,5-lactone + NADPH ⇌ NADP(+) + beta-D-glucose 6-phosphate(2-)  (intracellular)
   Genes: CMS_RS08845 or zwf

13. alpha-D-Glucose 6-phosphate ketol-isomerase, EC 5.1.3.15, 5.3.1.9
   alpha-D-glucose 6-phosphate(2-) ⇌ beta-D-glucose 6-phosphate(2-)  (intracellular)
   Genes: CMS_RS09790

14. D-arabino-hex-3-ulose-6-phosphate formaldehyde-lyase (D-ribulose-5-phosphate-forming), EC 4.1.2.-, 4.1.2.43
   D-ribulose 5-phosphate(2-) + formaldehyde ⇌ D-arabino-hex-3-ulose 6-phosphate(2-)  (intracellular)
   Genes: hxlA

15. D-arabino-hex-3-ulose-6-phosphate isomerase, EC 5.3.1.27
   beta-D-fructofuranose 6-phosphate(2-) ⇌ D-arabino-hex-3-ulose 6-phosphate(2-)  (intracellular)
   Genes: hxlB

16. D-Fructose 6-phosphate:D-glyceraldehyde-3-phosphate glycolaldehyde transferase, EC 2.2.1.1
   D-xylulose 5-phosphate(2-) + D-erythrose 4-phosphate(2-) ⇌ D-glyceraldehyde 3-phosphate + beta-D-fructofuranose 6-phosphate(2-)  (intracellular)
   Genes: tkt

17. sedoheptulose-7-phosphate:D-glyceraldehyde-3-phosphate glyceronetransferase, EC 2.2.1.2
   D-erythrose 4-phosphate(2-) + beta-D-fructofuranose 6-phosphate(2-) ⇌ sedoheptulose 7-phosphate(2-) + D-glyceraldehyde 3-phosphate  (intracellular)
   Genes: tal

18. ATP:D-fructose-6-phosphate 1-phosphotransferase, EC 2.7.1.11
   H(+) + D-fructofuranose 1,6-bisphosphate(4-) + ADP ⇌ ATP + beta-D-fructofuranose 6-phosphate(2-)  (intracellular)
   Genes: CMS_RS13960 or glpX

19. D-Fructose-1,6-bisphosphate 1-phosphohydrolase, EC 3.1.3.11
   H2O + D-fructofuranose 1,6-bisphosphate(4-) ⇌ beta-D-fructofuranose 6-phosphate(2-) + phosphate  (intracellular)
   Genes: glpX or CMS_RS13960

20. alpha-D-Glucose 6-phosphate ketol-isomerase, EC 5.3.1.9
   beta-D-fructofuranose 6-phosphate(2-) ⇌ alpha-D-glucose 6-phosphate(2-)  (intracellular)
   Genes: CMS_RS09790

21. ADP:D-fructose-6-phosphate 1-phosphotransferase, EC 2.7.1.146
   H(+) + AMP + D-fructofuranose 1,6-bisphosphate(4-) ⇌ ADP + beta-D-fructofuranose 6-phosphate(2-)  (intracellular)
   Genes: glpX or CMS_RS13960

Subsystem: Pentose phosphate pathway